BiGGr 562_63869: Lipopolysaccharide Biosynthesis / Recycling
Organism: Escherichia coli (genome 562.63869)
72 reactions and 43 genes.
The model file names no subsystems; reactions are grouped by the subsystem or pathway that their identifiers have in BiGG, VMH, KEGG or MetaCyc, so a group may be only a fragment of its pathway.

reaction | equation | compartment | EC | gene rule | PMID
sedoheptulose 7-phosphate isomerase | sedoheptulose 7-phosphate(2-) -> D-glycero-D-manno-heptose 7-phosphate(2-) | cytosol | 5.3.1.28 | HJCGBEEI_00288 | -
D-glycero-D-manno-heptose 7-phosphate kinase | ATP(4-) + D-glycero-D-manno-heptose 7-phosphate(2-) -> ADP(3-) + D-glycero-beta-D-manno-heptose 1,7-bisphosphate(4-) + hydron | cytosol | - | HJCGBEEI_03307 | -
D-glycero-D-manno-heptose 1,7-bisphosphate phosphatase | D-glycero-beta-D-manno-heptose 1,7-bisphosphate(4-) + H2O -> D-glycero-beta-D-manno-heptose 1-phosphate(2-) + phosphate | cytosol | - | HJCGBEEI_00234 | -
D-glycero-D-manno-hepose 1-phosphate adenyltransferase | ATP(4-) + D-glycero-beta-D-manno-heptose 1-phosphate(2-) + hydron -> ADP-D-glycero-beta-D-manno-heptose(2-) + diphosphate(3-) | cytosol | 2.7.7.70 | HJCGBEEI_03307 | -
ADP-D-glycero-D-manno-heptose epimerase | ADP-D-glycero-beta-D-manno-heptose(2-) -> ADP-L-glycero-beta-D-manno-heptose(2-) | cytosol | 5.1.3.20 | HJCGBEEI_03935 | -
heptosyltransferase I (LPS core synthesis) | ADP-L-glycero-beta-D-manno-heptose(2-) + (Kdo)2-lipid A(6-) (E. coli) -> ADP(3-) + hydron + heptosyl-(KDO)2-lipid A(6-) | cytosol | 2.4 | HJCGBEEI_03937 | -
Heptosyltransferase II (LPS core synthesis) | ADP-L-glycero-beta-D-manno-heptose(2-) + heptosyl-(KDO)2-lipid A(6-) -> Heptosyl-heptosyl-kdo2-lipidA + ADP(3-) + hydron | cytosol | - | HJCGBEEI_03936 | -
LPS heptose kinase I (LPS core synthesis) | Heptosyl-heptosyl-kdo2-lipidA + ATP(4-) -> Phospho-heptosyl-heptosyl-kdo2-lipidA + ADP(3-) + hydron | cytosol | - | HJCGBEEI_03943 | -
Heptosyltransferase III (LPS core synthesis) | Phospho-heptosyl-heptosyl-kdo2-lipidA + ADP-L-glycero-beta-D-manno-heptose(2-) -> Heptosyl-phospho-heptosyl-heptosyl-kdo2-lipidA + ADP(3-) + hydron | cytosol | - | HJCGBEEI_03945 | -
LPS heptose kinase II (LPS core synthesis) | Heptosyl-phospho-heptosyl-heptosyl-kdo2-lipidA + ATP(4-) -> Phospho-heptosyl-phospho-heptosyl-heptosyl-kdo2-lipidA + ADP(3-) + hydron | cytosol | - | GAP | -
3-deoxy-D-manno-octulosonic acid transferase III (LPS core biosynthesis) | Phospho-heptosyl-phospho-heptosyl-heptosyl-kdo2-lipidA + CMP-3-deoxy-beta-D-manno-octulosonate(2-) -> Kdo-phospho-heptosyl-phospho-heptosyl-heptosyl-kdo2-lipidA + cytidine 5'-monophosphate(2-) + hydron | cytosol | - | GAP | -
Rhamnosyltransferase I (LPS core biosynthesis) | Kdo-phospho-heptosyl-phospho-heptosyl-heptosyl-kdo2-lipidA + dTDP-6-deoxy-beta-L-mannose(2-) -> Inner core oligosaccharide lipid A (E coli) + dTDP(3-) + hydron | cytosol | - | GAP | -
Glucosyltransferase I (LPS core synthesis) | Inner core oligosaccharide lipid A (E coli) + UDP-alpha-D-glucose(2-) -> Glucosyl-inner core oligosaccharide lipid A + hydron + UDP(3-) | cytosol | - | HJCGBEEI_03944 | -
Galactosyltransferase I (LPS core synthesis) | Glucosyl-inner core oligosaccharide lipid A + UDP-alpha-D-glucose(2-) -> Galactosyl-glucosyl-inner core oligosaccharide lipid A + hydron + UDP(3-) | cytosol | - | GAP | -
Glucosyltransferase II (LPS core synthesis) | Galactosyl-glucosyl-inner core oligosaccharide lipid A + UDP-alpha-D-glucose(2-) -> Glucosyl-galactosyl-glucosyl-inner core oligosaccharide lipid A + hydron + UDP(3-) | cytosol | - | GAP | -
Glucosyltransferase III (LPS core synthesis) | Glucosyl-galactosyl-glucosyl-inner core oligosaccharide lipid A + UDP-alpha-D-glucose(2-) -> Glucosyl-glucosyl-galactosyl-glucosyl-inner core oligosaccharide lipid A + hydron + UDP(3-) | cytosol | - | GAP | -
Heptosyltransferase IV (LPS core synthesis) | Glucosyl-glucosyl-galactosyl-glucosyl-inner core oligosaccharide lipid A + ADP-L-glycero-beta-D-manno-heptose(2-) -> Core oligosaccharide lipid A + ADP(3-) + hydron | cytosol | - | GAP | -
Core oligosaccharide lipid A transport via ABC system (periplasm) | Core oligosaccharide lipid A [cytosol] + ATP(4-) [cytosol] + H2O [cytosol] -> Core oligosaccharide lipid A [periplasm] + ADP(3-) [cytosol] + hydron [cytosol] + phosphate [cytosol] | several | - | HJCGBEEI_01033 | -
4-amino-4-deoxy-L-arabinotransferase (LPS lipid A modification, periplasmic face of membrane)) | Core oligosaccharide lipid A + Undecaprenyl phosphate-4-amino-4-deoxy-L-arabinose -> 4-Amino-4-deoxy-L-arabinose modified core oligosaccharide lipid A + ditrans,polycis-undecaprenyl phosphate(2-) | periplasm | - | HJCGBEEI_02422 | -
Arabinose modified core oligosaccharide lipid A transport via ABC system (periplasm to extracellular) | 4-Amino-4-deoxy-L-arabinose modified core oligosaccharide lipid A [periplasm] + ATP(4-) [cytosol] + H2O [cytosol] -> 4-Amino-4-deoxy-L-arabinose modified core oligosaccharide lipid A [extracellular space] + ADP(3-) [cytosol] + hydron [cytosol] + phosphate [cytosol] | several | - | HJCGBEEI_04974 and HJCGBEEI_04973 and HJCGBEEI_03472 and HJCGBEEI_03474 and HJCGBEEI_03473 and HJCGBEEI_00078 and HJCGBEEI_00691 | -
undecaprenyl phosphate transport (cytoplasm to periplasm) | ditrans,polycis-undecaprenyl phosphate(2-) [periplasm] -> ditrans,polycis-undecaprenyl phosphate(2-) [cytosol] | several | - | - | -
Undecaprenyl phosphate-L-Ara4FN transferase | ditrans,polycis-undecaprenyl phosphate(2-) + UDP-4-deoxy-4-formamido-beta-L-arabinopyranose(2-) -> Undecaprenyl phosphate-4-amino-4-formyl-L-arabinose + UDP(3-) | cytosol | - | HJCGBEEI_02419 | -
Undecaprenyl phosphate-L-Ara4FN formylase | Undecaprenyl phosphate-4-amino-4-formyl-L-arabinose + H2O -> Undecaprenyl phosphate-4-amino-4-deoxy-L-arabinose + formate | cytosol | - | HJCGBEEI_02421 | -
Transport (cytoplasm to periplasm) | Undecaprenyl phosphate-4-amino-4-deoxy-L-arabinose [cytosol] -> Undecaprenyl phosphate-4-amino-4-deoxy-L-arabinose [periplasm] | several | - | HJCGBEEI_02424 and HJCGBEEI_02423 | -
Lipid A core kinase (periplasm) | Core oligosaccharide lipid A + ditrans,polycis-undecaprenyl diphosphate(3-) -> Core oligosaccharide lipid A diphosphate + ditrans,polycis-undecaprenyl phosphate(2-) | periplasm | - | HJCGBEEI_02324 | -
Core oligosaccharide lipid A diphosphate transport via ABC system (periplasm to extracellular) | Core oligosaccharide lipid A diphosphate [periplasm] + ATP(4-) [cytosol] + H2O [cytosol] -> Core oligosaccharide lipid A diphosphate [extracellular space] + ADP(3-) [cytosol] + hydron [cytosol] + phosphate [cytosol] | several | - | HJCGBEEI_04974 and HJCGBEEI_04973 and HJCGBEEI_03472 and HJCGBEEI_03474 and HJCGBEEI_03473 and HJCGBEEI_00078 and HJCGBEEI_00691 | -
Core oligosaccharide lipid A transport via ABC system (periplasm to extracellular) | Core oligosaccharide lipid A [periplasm] + ATP(4-) [cytosol] + H2O [cytosol] -> Core oligosaccharide lipid A [extracellular space] + ADP(3-) [cytosol] + hydron [cytosol] + phosphate [cytosol] | several | - | HJCGBEEI_00691 and HJCGBEEI_03473 and HJCGBEEI_04974 and HJCGBEEI_03474 and HJCGBEEI_03472 and HJCGBEEI_00078 and HJCGBEEI_04973 | -
Core oligosaccharide lipid A:hexadecanoate transferase (n-C16:0) (extracellular membrane) | Core oligosaccharide lipid A + hydron + hexadecanoate -> Hepta-acylated core oligosaccharide lipid A (E. coli) + H2O | extracellular space | - | HJCGBEEI_00673 | -
O16 anitgen (x4) ligase (periplasm) | Core oligosaccharide lipid A + (O16 antigen)x4 undecaprenyl diphosphate -> (O16 antigen)x4 core oligosaccharide lipid A + hydron + ditrans,polycis-undecaprenyl diphosphate(3-) | periplasm | - | GAP | -
O16 antigen (x4) core oligosaccharide lipid A transport via ABC system (periplasm to extracellular) | (O16 antigen)x4 core oligosaccharide lipid A [periplasm] + ATP(4-) [cytosol] + H2O [cytosol] -> (O16 antigen)x4 core oligosaccharide lipid A [extracellular space] + ADP(3-) [cytosol] + hydron [cytosol] + phosphate [cytosol] | several | - | HJCGBEEI_04974 and HJCGBEEI_04973 and HJCGBEEI_03472 and HJCGBEEI_03474 and HJCGBEEI_03473 and HJCGBEEI_00078 and HJCGBEEI_00691 | -
Enterobacterial common antigen (x4) O-antigen ligase (periplasm) | Core oligosaccharide lipid A + (enterobacterial common antigen)x4 undecaprenyl-diphosphate -> (enterobacterial common antigen)x4 core oligosaccharide lipid A + hydron + ditrans,polycis-undecaprenyl diphosphate(3-) | periplasm | - | GAP | -
Enterobacterial common antigen (x4) core oligosaccharide lipid A transport via ABC system (periplasm to extracellular) | (enterobacterial common antigen)x4 core oligosaccharide lipid A [periplasm] + ATP(4-) [cytosol] + H2O [cytosol] -> (enterobacterial common antigen)x4 core oligosaccharide lipid A [extracellular space] + ADP(3-) [cytosol] + hydron [cytosol] + phosphate [cytosol] | several | - | HJCGBEEI_04974 and HJCGBEEI_04973 and HJCGBEEI_03472 and HJCGBEEI_03474 and HJCGBEEI_03473 and HJCGBEEI_00078 and HJCGBEEI_00691 | -
enterobacterial common antigen transferase (flippase, cytoplasm to periplasm) | alpha-D-FucNAc4-(1->4)-beta-D-ManNAcA-(1->4)-D-GlcNAc-undecaprenyl diphosphate(3-) [cytosol] -> alpha-D-FucNAc4-(1->4)-beta-D-ManNAcA-(1->4)-D-GlcNAc-undecaprenyl diphosphate(3-) [periplasm] | several | - | HJCGBEEI_04124 | -
Enterobacterial common antigen polymerase (periplasm) | 2 alpha-D-FucNAc4-(1->4)-beta-D-ManNAcA-(1->4)-D-GlcNAc-undecaprenyl diphosphate(3-) -> (enterobacterial common antigen)x2 undecaprenyl-diphosphate + hydron + ditrans,polycis-undecaprenyl diphosphate(3-) | periplasm | - | HJCGBEEI_04117 and HJCGBEEI_04126 | -
Enterobacterial common antigen polymerase (periplasm) | (enterobacterial common antigen)x2 undecaprenyl-diphosphate + alpha-D-FucNAc4-(1->4)-beta-D-ManNAcA-(1->4)-D-GlcNAc-undecaprenyl diphosphate(3-) -> (enterobacterial common antigen)x3 undecaprenyl-diphosphate + hydron + ditrans,polycis-undecaprenyl diphosphate(3-) | periplasm | - | HJCGBEEI_04117 and HJCGBEEI_04126 | -
Enterobacterial common antigen polymerase (periplasm) | (enterobacterial common antigen)x3 undecaprenyl-diphosphate + alpha-D-FucNAc4-(1->4)-beta-D-ManNAcA-(1->4)-D-GlcNAc-undecaprenyl diphosphate(3-) -> (enterobacterial common antigen)x4 undecaprenyl-diphosphate + hydron + ditrans,polycis-undecaprenyl diphosphate(3-) | periplasm | - | HJCGBEEI_04117 and HJCGBEEI_04126 | -
UDP-glucuronate C-4'' decarboxylase | NAD(1-) + UDP-alpha-D-glucuronate(3-) -> CO2 + NADH(2-) + UDP-beta-L-threo-pentopyranos-4-ulose(2-) | cytosol | 1.1.1.305 | HJCGBEEI_02420 | -
UDP-4''-ketopentose:UDP-4-amino-4-deoxy-L-arabinose aminotransferase | L-glutamate(1-) + UDP-beta-L-threo-pentopyranos-4-ulose(2-) <-> 2-oxoglutarate(2-) + UDP-4-amino-4-deoxy-beta-L-arabinopyranose(1-) | cytosol | 2.6.1.87 | HJCGBEEI_02418 | -
UDP-L-Ara4N formyltransferase | (6R)-10-formyltetrahydrofolate(2-) + UDP-4-amino-4-deoxy-beta-L-arabinopyranose(1-) -> hydron + (6S)-5,6,7,8-tetrahydrofolate(2-) + UDP-4-deoxy-4-formamido-beta-L-arabinopyranose(2-) | cytosol | 2.1.2.13 | HJCGBEEI_02420 | -
KDO(2)-lipid IV A transport via ABC system (periplasm to extracellular) | ATP(4-) [cytosol] + H2O [cytosol] + (KDO)2-lipid IVA(6-) [periplasm] -> ADP(3-) [cytosol] + hydron [cytosol] + (KDO)2-lipid IVA(6-) [extracellular space] + phosphate [cytosol] | several | - | HJCGBEEI_04974 and HJCGBEEI_04973 and HJCGBEEI_03472 and HJCGBEEI_03474 and HJCGBEEI_03473 and HJCGBEEI_00078 and HJCGBEEI_00691 | -
3-hydroxybenzoyl-CoA thioesterase | 3-hydroxybenzoyl-CoA(4-) + H2O -> 3-hydroxybenzoic acid + coenzyme A(4-) | cytosol | - | HJCGBEEI_00645 | -
3-deoxy -D-manno-octulosonic -acid 8-phosphate synthase | aldehydo-D-arabinose 5-phosphate(2-) + H2O + phosphonatoenolpyruvate -> 3-deoxy-alpha-D-manno-2-octulosonate-8-phosphate(3-) + phosphate | cytosol | 2.5.1.55 | GAP | -
3-deoxy-manno-octulosonate-8-phosphatase | H2O + 3-deoxy-alpha-D-manno-2-octulosonate-8-phosphate(3-) -> 3-deoxy-alpha-D-manno-oct-2-ulosonate + phosphate | cytosol | 3.1.3.45 | HJCGBEEI_03471 | -
3-deoxy-manno-octulosonate cytidylyltransferase | CTP(4-) + 3-deoxy-alpha-D-manno-oct-2-ulosonate -> CMP-3-deoxy-beta-D-manno-octulosonate(2-) + diphosphate(3-) | cytosol | 2.7.7.38 | HJCGBEEI_01037 | -
3-deoxy-D-manno-octulosonic acid transferase | CMP-3-deoxy-beta-D-manno-octulosonate(2-) + lipid IVA(4-) -> cytidine 5'-monophosphate(2-) + hydron + (KDO)-lipid IVA(5-) | cytosol | 2.4.99.12 | HJCGBEEI_03946 | -
3-deoxy-D-manno-octulosonic acid transferase | CMP-3-deoxy-beta-D-manno-octulosonate(2-) + (KDO)-lipid IVA(5-) -> cytidine 5'-monophosphate(2-) + hydron + (KDO)2-lipid IVA(6-) | cytosol | 2.4.99.13 | HJCGBEEI_03946 | -
Endotoxin Synthesis (lauroyl transferase) | Dodecanoyl-ACP (n-C12:0ACP) + (KDO)2-lipid IVA(6-) -> Acyl carrier protein + KDO(2)-lipid IV(A) with laurate | cytosol | - | HJCGBEEI_01196 | -
UDP-N-acetylglucosamine acyltransferase | (R)-3-Hydroxytetradecanoyl-[acyl-carrier protein] + UDP-N-acetyl-alpha-D-glucosamine(2-) <-> Acyl carrier protein + UDP-3-O-[(3R)-3-hydroxytetradecanoyl]-N-acetylglucosamine(2-) | cytosol | - | GAP | -
UDP-3-O-acetylglucosamine deacetylase | H2O + UDP-3-O-[(3R)-3-hydroxytetradecanoyl]-N-acetylglucosamine(2-) -> acetate + UDP-3-O-[(3R)-3-hydroxytetradecanoyl]-alpha-D-glucosamine(1-) | cytosol | 3.5.1.108 | HJCGBEEI_00122 | -
UDP-3-O-(3-hydroxymyristoyl)glucosamine acyltransferase | (R)-3-Hydroxytetradecanoyl-[acyl-carrier protein] + UDP-3-O-[(3R)-3-hydroxytetradecanoyl]-alpha-D-glucosamine(1-) -> Acyl carrier protein + UDP-2,3-bis(3-hydroxytetradecanoyl)glucosamine + hydron | cytosol | - | HJCGBEEI_00208 | -
UDP-sugar hydrolase | UDP-2,3-bis(3-hydroxytetradecanoyl)glucosamine + H2O -> 2 hydron + lipid X(2-) + uridine 5'-monophosphate(2-) | cytosol | - | HJCGBEEI_00583 | -
Lipid A disaccaride synthase | UDP-2,3-bis(3-hydroxytetradecanoyl)glucosamine + lipid X(2-) -> hydron + 2,3,2',3'-tetrakis(3-hydroxytetradecanoyl)-alpha-D-glucosaminyl-1,6-beta-D-glucosamine 1-phosphate(2-) + UDP(3-) | cytosol | - | HJCGBEEI_00213 | -
Tetraacyldisaccharide 4'kinase | ATP(4-) + 2,3,2',3'-tetrakis(3-hydroxytetradecanoyl)-alpha-D-glucosaminyl-1,6-beta-D-glucosamine 1-phosphate(2-) -> ADP(3-) + hydron + lipid IVA(4-) | cytosol | 2.7.1.130 | HJCGBEEI_01034 | -
Endotoxin Synthesis (myristoyl transferase) | KDO(2)-lipid IV(A) with laurate + Myristoyl-ACP (n-C14:0ACP) -> Acyl carrier protein + (Kdo)2-lipid A(6-) (E. coli) | cytosol | - | HJCGBEEI_01982 | -
lipid A transport via ABC system (periplasm) | ATP(4-) [cytosol] + H2O [cytosol] + (Kdo)2-lipid A(6-) (E. coli) [cytosol] -> ADP(3-) [cytosol] + hydron [cytosol] + (Kdo)2-lipid A(6-) (E. coli) [periplasm] + phosphate [cytosol] | several | - | HJCGBEEI_01033 | -
Phosphoethanolamine transferase (c-C16:1) | Phosphatidylethanolamine (dihexadec-9enoyl, n-C16:1) + (Kdo)2-lipid A(6-) (E. coli) -> 1,2-di-palmitoleoyl-2-sn-glycerol + Phosphoethanolamine KDO(2)-lipid (A) | periplasm | - | HJCGBEEI_03855 | -
Phosphoethanolamine lipid A transport via ABC system (periplasm to extracellular) | Phosphoethanolamine KDO(2)-lipid (A) [periplasm] + ATP(4-) [cytosol] + H2O [cytosol] -> Phosphoethanolamine KDO(2)-lipid (A) [extracellular space] + ADP(3-) [cytosol] + hydron [cytosol] + phosphate [cytosol] | several | - | HJCGBEEI_04974 and HJCGBEEI_04973 and HJCGBEEI_03472 and HJCGBEEI_03474 and HJCGBEEI_03473 and HJCGBEEI_00078 and HJCGBEEI_00691 | -
lipid A transport via ABC system (periplasm to extracellular) | ATP(4-) [cytosol] + H2O [cytosol] + (Kdo)2-lipid A(6-) (E. coli) [periplasm] -> ADP(3-) [cytosol] + hydron [cytosol] + (Kdo)2-lipid A(6-) (E. coli) [extracellular space] + phosphate [cytosol] | several | - | HJCGBEEI_04974 and HJCGBEEI_04973 and HJCGBEEI_03472 and HJCGBEEI_03474 and HJCGBEEI_03473 and HJCGBEEI_00078 and HJCGBEEI_00691 | -
Lipid A:hexadecanoate transferase (n-C16:0) (extracellular membrane) | hydron + hexadecanoate + (Kdo)2-lipid A(6-) (E. coli) -> Hepta-acylated KDO(2)-lipid (A) + H2O | extracellular space | - | HJCGBEEI_00673 | -
Phosphoethanolamine transferase (c-C16:1) | Phosphatidylethanolamine (dioctadec-11-enoyl, n-C18:1) + (Kdo)2-lipid A(6-) (E. coli) -> 1,2-di-[(11Z)-octadecenoyl]glycerol + Phosphoethanolamine KDO(2)-lipid (A) | periplasm | - | HJCGBEEI_03855 | -
Endotoxin Synthesis (palmitoleoyl ACP) | Cis-hexadec-9-enoyl-[acyl-carrier protein] (n-C16:1) + (KDO)2-lipid IVA(6-) -> Acyl carrier protein + KDO(2)-lipid IV(A) with palmitoleoyl | cytosol | - | HJCGBEEI_02546 | -
Endotoxin Synthesis (myristoyl transferase) | KDO(2)-lipid IV(A) with palmitoleoyl + Myristoyl-ACP (n-C14:0ACP) -> Acyl carrier protein + Cold adapted KDO(2)-lipid (A) | cytosol | - | HJCGBEEI_01982 | -
Lipid (cold) A transport via ABC system (periplasm) | Cold adapted KDO(2)-lipid (A) [cytosol] + ATP(4-) [cytosol] + H2O [cytosol] -> Cold adapted KDO(2)-lipid (A) [periplasm] + ADP(3-) [cytosol] + hydron [cytosol] + phosphate [cytosol] | several | - | HJCGBEEI_01033 | -
Cold lipid A transport via ABC system (periplasm to extracellular) | Cold adapted KDO(2)-lipid (A) [periplasm] + ATP(4-) [cytosol] + H2O [cytosol] -> Cold adapted KDO(2)-lipid (A) [extracellular space] + ADP(3-) [cytosol] + hydron [cytosol] + phosphate [cytosol] | several | - | HJCGBEEI_04974 and HJCGBEEI_04973 and HJCGBEEI_03472 and HJCGBEEI_03474 and HJCGBEEI_03473 and HJCGBEEI_00078 and HJCGBEEI_00691 | -
Rhamanosyl-N-acetylglucosamyl-undecaprenyl diphosphate O-acetyltransferase (LPS O16 antigen biosynthesis) | Rhamanosyl-N-acetylglucosamyl-undecaprenyl diphosphate + acetyl-CoA(4-) -> O-acetyl-rhamanosyl-N-acetylglucosamyl-undecaprenyl diphosphate + coenzyme A(4-) | cytosol | - | GAP | -
Glucosyltransferase I (LPS O16 antigen biosynthesis) | O-acetyl-rhamanosyl-N-acetylglucosamyl-undecaprenyl diphosphate + UDP-alpha-D-glucose(2-) -> Glucosyl-O-acetyl-rhamanosyl-N-acetylglucosamyl-undecaprenyl diphosphate + hydron + UDP(3-) | cytosol | - | GAP | -
Galactofuranosyltransferase (LPS O16 antigen biosynthesis) | Glucosyl-O-acetyl-rhamanosyl-N-acetylglucosamyl-undecaprenyl diphosphate + UDP-alpha-D-galactofuranose(2-) -> Galactofuranosyl-glucosyl-O-acetyl-rhamanosyl-N-acetylglucosamyl-undecaprenyl diphosphate + hydron + UDP(3-) | cytosol | - | GAP | -
Glucosyltransferase II (LPS O16 antigen biosynthesis) | Galactofuranosyl-glucosyl-O-acetyl-rhamanosyl-N-acetylglucosamyl-undecaprenyl diphosphate + UDP-alpha-D-glucose(2-) -> O16 antigen undecaprenyl diphosphate + hydron + UDP(3-) | cytosol | - | - | -
O16 antigen (flippase, cytoplasm to periplasm) | O16 antigen undecaprenyl diphosphate [cytosol] -> O16 antigen undecaprenyl diphosphate [periplasm] | several | - | GAP | -
O16 antigen polymerase (periplasm) | (O16 antigen)x2 undecaprenyl diphosphate + O16 antigen undecaprenyl diphosphate -> (O16 antigen)x3 undecaprenyl diphosphate + hydron + ditrans,polycis-undecaprenyl diphosphate(3-) | periplasm | - | GAP | -
O16 antigen polymerase (periplasm) | (O16 antigen)x3 undecaprenyl diphosphate + O16 antigen undecaprenyl diphosphate -> (O16 antigen)x4 undecaprenyl diphosphate + hydron + ditrans,polycis-undecaprenyl diphosphate(3-) | periplasm | - | GAP | -
O16 antigen polymerase (periplasm) | 2 O16 antigen undecaprenyl diphosphate -> (O16 antigen)x2 undecaprenyl diphosphate + hydron + ditrans,polycis-undecaprenyl diphosphate(3-) | periplasm | - | GAP | -

Genes: HJCGBEEI_03946, HJCGBEEI_00583, HJCGBEEI_01034, HJCGBEEI_01037, HJCGBEEI_01196, HJCGBEEI_01982, HJCGBEEI_02546, HJCGBEEI_00234, HJCGBEEI_00288, HJCGBEEI_03935, HJCGBEEI_03307, HJCGBEEI_03471, HJCGBEEI_00208, HJCGBEEI_00122, HJCGBEEI_00673, HJCGBEEI_03944, HJCGBEEI_01033, HJCGBEEI_04117, HJCGBEEI_04126, HJCGBEEI_02422, HJCGBEEI_04124, HJCGBEEI_02420, HJCGBEEI_02418, HJCGBEEI_02419, HJCGBEEI_02421, HJCGBEEI_02424, HJCGBEEI_02423, HJCGBEEI_03937, HJCGBEEI_03936, HJCGBEEI_03943, HJCGBEEI_03855, HJCGBEEI_04974, HJCGBEEI_04973, HJCGBEEI_03472, HJCGBEEI_03474, HJCGBEEI_03473, HJCGBEEI_00078, HJCGBEEI_00691, HJCGBEEI_02324, HJCGBEEI_00645, HJCGBEEI_00213, GAP, HJCGBEEI_03945